One subsystem of AGORA2 Salmonella enterica subsp enterica serovar Enteritidis str CVM 56 3991, a genome-scale metabolic model of Salmonella enterica subsp enterica serovar Enteritidis str CVM 56 3991, version 2.01: 24 reactions and 33 genes.

- Aminoacetaldehyde + H2O + NAD+ <-> Glycine + 2 H+ + NADH in the cytosol. aldehyde dehydrogenase (aminoacetaldehyde, nad[c]) (EC 1.2.1.3), encoded by SEEE3991_RS30515.
- CO2 + NADH + Succinyl-CoA -> 2-Oxoglutarate + CoA + NAD+ in the cytosol. 2-Oxogluterate synthase (EC 1.2.4.2, 1.8.1.4, 2.3.1.61), encoded by SEEE3991_RS29135 or SEEE3991_RS29130.
- D-Glyceraldehyde + H+ + NADH <-> Glycerol + NAD+ in the cytosol. alcohol dehydrogenase (glycerol) (EC 1.1.1.1), encoded by SEEE3991_RS43835 or SEEE3991_RS41575 or SEEE3991_RS44840.
- H2O + (S)-lactaldehyde + NAD+ -> 2 H+ + L-lactate + NADH in the cytosol. Lactaldehyde Dehydrogenase (EC 1.2.1.22), encoded by SEEE3991_RS37535 or SEEE3991_RS32495.
- 2 Ferricytochrome c + L-lactate -> 2 Ferrocytochrome C + 2 H+ + Pyruvate in the cytosol. L-Lactate dehydrogenase, irreversible, encoded by SEEE3991_RS27520.
- D-lactate + NAD+ <-> H+ + NADH + Pyruvate in the cytosol. D-Lactate Dehydrogenase (EC 1.1.1.28), encoded by SEEE3991_RS26385 or SEEE3991_RS44435.
- CoA + Pyruvate -> Acetyl-CoA + Formate in the cytosol. pyruvate formate lyase (EC 2.3.1.54), encoded by (SEEE3991_RS36020 or SEEE3991_RS32135 or SEEE3991_RS36460 or SEEE3991_RS39130) or (SEEE3991_RS36030 or SEEE3991_RS32130 or SEEE3991_RS36455).
- Acetaldehyde + CoA + NAD+ <-> Acetyl-CoA + H+ + NADH in the cytosol. acetaldehyde dehydrogenase (acetylating) (EC 1.2.1.10), encoded by SEEE3991_RS43835 or SEEE3991_RS24900.
- Acetyl-CoA + Carboxybiotin-carboxyl-carrier protein -> Holocarboxylase (biotin covalent bound to Lys residue of apoC) + Malonyl-CoA in the cytosol. Acetyl-CoA:carbon-dioxide ligase (ADP-forming) (EC 6.4.1.2), encoded by SEEE3991_RS25840 and SEEE3991_RS28960.
- Acetyl-CoA + CO2 + Reduced ferredoxin <-> CoA + Oxidized ferredoxin + H+ + Pyruvate in the cytosol. Pyruvate-flavodoxin oxidoreductase (EC 1.2.7.-) (EC 1.2.7.1), encoded by SEEE3991_RS44420.
- H2O + Pyruvate + Ubiquinone-8 -> Acetate + CO2 + Ubiquinol-8 in the cytosol. pyruvate oxidase (EC 1.2.2.2), encoded by SEEE3991_RS36190.
- Acetate + ATP <-> Acetyl phosphate + ADP in the cytosol. acetate kinase (EC 2.7.2.1), encoded by SEEE3991_RS25985 or SEEE3991_RS39135.
- Acetyl phosphate + H2O -> Acetate + H+ + phosphate in the cytosol. acylphosphatase (2) (EC 3.6.1.7), encoded by SEEE3991_RS35680.
- Acetyl-CoA + phosphate <-> Acetyl phosphate + CoA in the cytosol. phosphotransacetylase (EC 2.3.1.8), encoded by SEEE3991_RS25980.
- H+ + Pyruvate -> Acetaldehyde + CO2 in the cytosol. pyruvate decarboxylase (EC 4.1.1.1), encoded by SEEE3991_RS25620.
- L-lactate + Ubiquinone-8 -> Pyruvate + Ubiquinol-8 in the cytosol. L-Lactate dehydrogenase (ubiquinone) (EC 1.1.2.3), encoded by SEEE3991_RS27520.
- L-lactate + Menaquinone 8 -> Menaquinol 8 + Pyruvate in the cytosol. L-Lactate dehydrogenase (menaquinone) (EC 1.1.2.3), encoded by SEEE3991_RS27520.
- L-malate + NADP+ -> CO2 + NADPH + Pyruvate in the cytosol. Malic Enzyme (NADP) (EC 1.1.1.40), encoded by SEEE3991_RS24860.
- Dihydroxyacetone phosphate -> methylglyoxal + phosphate in the cytosol. Methylglyoxal Synthase (EC 4.2.3.3), encoded by SEEE3991_RS35715.
- Reduced glutathione + methylglyoxal -> (R)-S-lactoylglutathionate(1-) in the cytosol. Lactoylglutathione Lyase (EC 4.4.1.5), encoded by SEEE3991_RS45480.
- H2O + (R)-S-lactoylglutathionate(1-) -> Reduced glutathione + H+ + D-lactate in the cytosol. Hydroxyacylglutathione Hydrolase (EC 3.1.2.6), encoded by SEEE3991_RS33235.
- 2 Ferricytochrome c + D-lactate -> 2 Ferrocytochrome C + 2 H+ + Pyruvate in the cytosol. D-Lactate dehydrogenase irreversible (EC 1.1.2.4, 1.1.2.5), encoded by SEEE3991_RS26385 or SEEE3991_RS44435.
- D-lactate + Ubiquinone-8 -> Pyruvate + Ubiquinol-8 in the cytosol. D-lactate dehydrogenase (EC 1.1.2.4), encoded by SEEE3991_RS26385 or SEEE3991_RS44435.
- H+ + Oxaloacetate + phosphate <-> CO2 + H2O + Phosphoenolpyruvate in the cytosol. phosphoenolpyruvate carboxylase, reversible (EC 4.1.1.31), encoded by SEEE3991_RS32110.

Genes: SEEE3991_RS30515, SEEE3991_RS43835, SEEE3991_RS24900, SEEE3991_RS25840, SEEE3991_RS28960, SEEE3991_RS25985, SEEE3991_RS39135, SEEE3991_RS35680, SEEE3991_RS29135, SEEE3991_RS29130, SEEE3991_RS41575, SEEE3991_RS44840, SEEE3991_RS26385, SEEE3991_RS44435, SEEE3991_RS33235, SEEE3991_RS37535, SEEE3991_RS32495, SEEE3991_RS45480, SEEE3991_RS27520, SEEE3991_RS24860, SEEE3991_RS35715, SEEE3991_RS36020, SEEE3991_RS32135, SEEE3991_RS36460, SEEE3991_RS39130, SEEE3991_RS36030, SEEE3991_RS32130, SEEE3991_RS36455, SEEE3991_RS44420, SEEE3991_RS36190, SEEE3991_RS32110, SEEE3991_RS25980, SEEE3991_RS25620

Subsystem: Pyruvate metabolism